Streptomycin biosynthesis in Fructilactobacillus sanfranciscensis
Subsystem of Lactobacillus sanfranciscensis DSM 20451 (Tjmoutinho/Lactobacillus), a genome-scale metabolic model of Fructilactobacillus sanfranciscensis. It holds 3 reactions and 4 genes.
The model file names no subsystems; reactions are grouped by the subsystem or pathway that their identifiers have in BiGG, VMH, KEGG or MetaCyc, so a group may be only a fragment of its pathway.

1. dTTP:alpha-D-glucose-1-phosphate thymidylyltransferase (rxn01675_c), EC 2.7.7.24
   Glucose-1-phosphate + TTP ⇌ PPi + dTDPglucose  (cytosol)
   Genes: 1423800_._3_._peg_._608

2. ATP:streptomycin 6-phosphotransferase (rxn01593_c), EC 2.7.1.72
   ATP + Streptomycin ⇌ ADP + Streptomycin 6-phosphate  (cytosol)
   Genes: 1423800_._3_._peg_._1133 or 1423800_._3_._peg_._300

3. ATP:D-glucose 6-phosphotransferase (rxn00216_c), EC 2.7.1.1, 2.7.1.2
   ATP + D-Glucose ⇌ ADP + H+ + D-glucose-6-phosphate  (cytosol)
   Genes: 1423800_._3_._peg_._498